One subsystem of EMBL GEMs Rhizobium selenitireducens ATCC BAA 1503, a genome-scale metabolic model of Rhizobium selenitireducens ATCC BAA 1503: 9 reactions and 1 gene.
The model file names no subsystems; reactions are grouped by the subsystem or pathway that their identifiers have in BiGG, VMH, KEGG or MetaCyc, so a group may be only a fragment of its pathway.

reaction | equation | compartment | EC | gene rule | PMID
FASm220 | 3 H+ + (S)-Methylmalonyl-CoA + 2 NADPH + Arachidic acid -> CO2 + CoA + H2O + 2 NADP+ + Methyl behenic acid | cytosol | - | WP_028737210.1 | -
FASm240 | 3 H+ + (S)-Methylmalonyl-CoA + 2 NADPH + Methyl behenic acid -> CO2 + CoA + H2O + 2 NADP+ + Dimethyl lignoceric acid | cytosol | - | WP_028737210.1 | -
FASm260 | 3 H+ + (S)-Methylmalonyl-CoA + 2 NADPH + Dimethyl lignoceric acid -> CO2 + CoA + H2O + 2 NADP+ + Tri-methyl hexacosanoate | cytosol | - | WP_028737210.1 | -
FASm280 | 3 H+ + (S)-Methylmalonyl-CoA + 2 NADPH + Tri-methyl hexacosanoate -> CO2 + CoA + H2O + 2 NADP+ + Tetra-methyl octacosanoate | cytosol | - | WP_028737210.1 | -
PDIMAS | 2 H+ + 2 Tetra-methyl octacosanoate + Phthiocerol A -> 2 H2O + Phthiocerol dimycocerosate A (Mtb) | cytosol | - | - | -
PREPTHS | 14 H+ + 2 Malonyl-CoA + 2 (S)-Methylmalonyl-CoA + 10 NADPH + Eicosanoyl-ACP (n-C20:0) -> 2 CO2 + 4 CoA + 5 H2O + 10 NADP+ + Phthiocerol precursor bound ACP | cytosol | - | - | -
PREPHACPH | H2O + Phthiocerol precursor bound ACP -> Acyl carrier protein + H+ + Phthiocerol precursor | cytosol | - | - | -
PHTHDLS | H+ + Phthiocerol precursor -> CO2 + Phthiodolone | cytosol | - | - | -
PHTHS | S-Adenosyl-L-methionine + NADPH + Phthiodolone -> S-Adenosyl-L-homocysteine + NADP+ + Phthiocerol A | cytosol | - | - | -

Subsystem: Membrane Metabolism